AGORA2 Bacillus cereus VD184: Tetrahydrobiopterin metabolism
Organism: Bacillus cereus VD184
5 reactions and 6 genes.

- GTP + H2O -> 7,8-dihydroneopterin 3-triphosphate(4-) + Formate + H+ in the cytosol. GTP Cyclohydrolase I (EC 3.5.4.16), encoded by 1053242.3.1826_1.peg.
- 7,8-dihydroneopterin 3-triphosphate(4-) -> 6-pyruvoyl-5,6,7,8-tetrahydropterin + triphosphate(5-) in the cytosol. 6-Pyruvoyltetrahydropterin Synthase (EC 4.2.3.12), encoded by WP_000368414.1.
- 4a-hydroxytetrahydrobiopterin -> 6,7-dihydrobiopterin + H2O in the cytosol. Tetrahydrobiopterin-4A-Carbinolamine Dehydratase, encoded by WP_000979537.1 or IKC_RS23315.
- 6,7-dihydrobiopterin + H+ + NADH -> NAD+ + 5,6,7,8-tetrahydrobiopterin in the cytosol. 6, 7-Dihydropteridine Reductase (EC 1.5.1.34), encoded by IKC_RS15330 or IKC_RS16560.
- 6,7-dihydrobiopterin + H+ + NADPH -> NADP+ + 5,6,7,8-tetrahydrobiopterin in the cytosol. NADPH:6, 7-Dihydropteridine Oxidoreductase Ec:1.5.1.34, encoded by IKC_RS15330 or IKC_RS16560.